Insect hormone biosynthesis in Felis catus
Subsystem of Path2Models BMID000000142153, a genome-scale metabolic model of Felis catus. It holds 1 reaction and 1 gene.
The model assigns no subsystems; reactions are grouped by the KEGG pathway of their KEGG reaction, so a group may be only a fragment of its pathway. Arrows are two-way because the pipeline did not curate directions.

- H(+) + NADPH + cholesta-5,7-dien-3beta-ol <=> cholesterol + NADP(+) in the intracellular. Cholesterol:NADP+ delta7-oxidoreductase (EC 1.3.1.21), encoded by DHCR7.